Path2Models BMID000000141334: Glycolysis / Gluconeogenesis
Organism: Fusobacterium nucleatum subsp. nucleatum (strain ATCC 25586 / CIP 101130 / JCM 8532 / LMG 13131)
31 reactions and 22 genes.
The model assigns no subsystems; reactions are grouped by the KEGG pathway of their KEGG reaction, so a group may be only a fragment of its pathway. Arrows are two-way because the pipeline did not curate directions.

1. D-fructose-1,6-bisphosphate D-glyceraldehyde-3-phosphate-lyase (glycerone-phosphate-forming), EC 4.1.2.13
   D-fructofuranose 1,6-bisphosphate(4-) <=> D-glyceraldehyde 3-phosphate + glycerone phosphate  (intracellular)
   Genes: FN0322

2. D-glyceraldehyde-3-phosphate:NAD+ oxidoreductase (phosphorylating), EC 1.2.1.12, 1.2.1.13, 1.2.1.59
   H(+) + NADH(2-) + 3-phosphonato-D-glyceroyl phosphate(4-) <=> D-glyceraldehyde 3-phosphate + NAD(+) + phosphate  (intracellular)
   Genes: FN0652

3. D-glyceraldehyde-3-phosphate aldose-ketose-isomerase, EC 5.3.1.1
   glycerone phosphate <=> D-glyceraldehyde 3-phosphate  (intracellular)
   Genes: FN1366

4. D-glyceraldehyde-3-phosphate:NADP+ oxidoreductase (phosphorylating), EC 1.2.1.13, 1.2.1.59
   H(+) + 3-phosphonato-D-glyceroyl phosphate(4-) + NADPH <=> NADP(+) + D-glyceraldehyde 3-phosphate + phosphate  (intracellular)
   Genes: FN0652

5. (S)-Lactate:NAD+ oxidoreductase, EC 1.1.1.27
   H(+) + NADH(2-) + pyruvate <=> (S)-lactate + NAD(+)  (intracellular)
   Genes: FN1169

6. ATP:D-fructose-6-phosphate 1-phosphotransferase, EC 2.7.1.11
   H(+) + D-fructofuranose 1,6-bisphosphate(4-) + ADP <=> ATP + beta-D-fructofuranose 6-phosphate(2-)  (intracellular)
   Genes: FN0410 or FN0798 or FN1159

7. D-Fructose-1,6-bisphosphate 1-phosphohydrolase, EC 3.1.3.11
   H2O + D-fructofuranose 1,6-bisphosphate(4-) <=> beta-D-fructofuranose 6-phosphate(2-) + phosphate  (intracellular)
   Genes: FN0798 or FN1159 or FN0410

8. alpha-D-Glucose 6-phosphate ketol-isomerase, EC 5.3.1.9
   beta-D-fructofuranose 6-phosphate(2-) <=> alpha-D-glucose 6-phosphate(2-)  (intracellular)
   Genes: FN2054

9. Protein-N(pai)-phosphohistidine:sugar N(pai)-phosphotransferase, EC 2.7.1.69
   2 H(+) + alpha-D-glucose 6-phosphate(2-) + Protein histidine <=> D-glucopyranose + Protein N(pi)-phospho-L-histidine  (intracellular)
   Genes: FN0915

10. Protein-N(pai)-phosphohistidine:sugar N(pai)-phosphotransferase, EC 2.7.1.69
   2 H(+) + arbutin 6-phosphate + Protein histidine <=> hydroquinone O-beta-D-glucopyranoside + Protein N(pi)-phospho-L-histidine  (intracellular)
   Genes: FN0915

11. Protein-N(pai)-phosphohistidine:sugar N(pai)-phosphotransferase, EC 2.7.1.69
   2 H(+) + salicin-6-phosphate + Protein histidine <=> salicin + Protein N(pi)-phospho-L-histidine  (intracellular)
   Genes: FN0915

12. alpha-D-Glucose 1-phosphate 1,6-phosphomutase, EC 5.4.2.10, 5.4.2.2, 5.4.2.5, 5.4.2.6, 5.4.2.8
   alpha-D-glucose 6-phosphate(2-) <=> alpha-D-glucose 1-phosphate(2-)  (intracellular)
   Genes: FN0559

13. alpha-D-Glucose 6-phosphate ketol-isomerase, EC 5.1.3.15, 5.3.1.9
   alpha-D-glucose 6-phosphate(2-) <=> beta-D-glucose 6-phosphate(2-)  (intracellular)
   Genes: FN2054

14. D-glucose-6-phosphate aldose-ketose-isomerase, EC 5.3.1.9
   beta-D-fructofuranose 6-phosphate(2-) <=> beta-D-glucose 6-phosphate(2-)  (intracellular)
   Genes: FN2054

15. ATP:beta-D-glucose 6-phosphotransferase, EC 2.7.1.1, 2.7.1.2
   H(+) + beta-D-glucose 6-phosphate(2-) + ADP <=> beta-D-glucose + ATP  (intracellular)
   Genes: FN1164

16. D-glucose 1-epimerase, EC 5.1.3.3
   beta-D-glucose <=> alpha-D-glucose  (intracellular)
   Genes: FN1707

17. ATP:alpha-D-glucose 6-phosphotransferase, EC 2.7.1.1, 2.7.1.2
   H(+) + alpha-D-glucose 6-phosphate(2-) + ADP <=> ATP + alpha-D-glucose  (intracellular)
   Genes: FN1164

18. alpha-D-Glucose 6-phosphate phosphohydrolase, EC 3.1.3.9
   H2O + alpha-D-glucose 6-phosphate(2-) <=> phosphate + alpha-D-glucose  (intracellular)
   Genes: FN1164

19. Polyphosphate:D-glucose 6-phosphotransferase, EC 2.7.1.63
   an oligophosphate + alpha-D-glucose <=> an oligophosphate + alpha-D-glucose 6-phosphate(2-)  (intracellular)
   Genes: FN1164

20. Polyphosphate:D-glucose 6-phosphotransferase, EC 2.7.1.63
   beta-D-glucose + an oligophosphate <=> an oligophosphate + beta-D-glucose 6-phosphate(2-)  (intracellular)
   Genes: FN1164

21. ADP:D-glucose 6-phosphotransferase, EC 2.7.1.147
   H(+) + AMP + beta-D-glucose 6-phosphate(2-) <=> beta-D-glucose + ADP  (intracellular)
   Genes: FN1164

22. ADP:D-glucose 6-phosphotransferase, EC 2.7.1.147
   H(+) + AMP + alpha-D-glucose 6-phosphate(2-) <=> ADP + alpha-D-glucose  (intracellular)
   Genes: FN1164

23. ADP:D-fructose-6-phosphate 1-phosphotransferase, EC 2.7.1.146
   H(+) + AMP + D-fructofuranose 1,6-bisphosphate(4-) <=> ADP + beta-D-fructofuranose 6-phosphate(2-)  (intracellular)
   Genes: FN0410 or FN0798 or FN1159

24. ATP:3-phospho-D-glycerate 1-phosphotransferase, EC 2.7.2.3
   3-phosphonato-D-glyceroyl phosphate(4-) + ADP <=> 3-phospho-D-glycerate + ATP  (intracellular)
   Genes: FN0654

25. 2-Phospho-D-glycerate 2,3-phosphomutase, EC 5.4.2.1, 5.4.2.4
   3-phospho-D-glycerate <=> 2-phospho-D-glycerate  (intracellular)
   Genes: FN0729 or FN0730 or FN0808

26. 2-phospho-D-glycerate hydro-lyase (phosphoenolpyruvate-forming), EC 4.2.1.11
   H2O + phosphoenolpyruvate <=> 2-phospho-D-glycerate  (intracellular)
   Genes: FN1764

27. ATP:pyruvate 2-O-phosphotransferase, EC 2.7.1.40
   pyruvate + ATP <=> H(+) + ADP + phosphoenolpyruvate  (intracellular)
   Genes: FN1765

28. ATP:oxaloacetate carboxy-lyase (transphosphorylating;phosphoenolpyruvate-forming), EC 4.1.1.49
   CO(2) + ADP + phosphoenolpyruvate <=> ATP + oxaloacetate  (intracellular)
   Genes: FN1120

29. GTP:oxaloacetate carboxy-lyase (adding GTP;phosphoenolpyruvate-forming), EC 4.1.1.32
   H(+) + oxaloacetate + GTP <=> CO(2) + GDP(2-) + phosphoenolpyruvate  (intracellular)
   Genes: FN1120

30. pyruvate:ferredoxin 2-oxidoreductase (CoA-acetylating), EC 1.2.7.-, 1.2.7.1
   H(+) + CO(2) + reduced ferredoxin + acetyl-CoA(4-) <=> CoA + oxidized ferredoxin + pyruvate  (intracellular)
   Genes: FN0262 or FN1170 or FN1421

31. ITP:oxaloacetate carboxy-lyase (adding ITP; phosphoenolpyruvate-forming), EC 4.1.1.32, 4.1.1.49
   H(+) + CO(2) + phosphoenolpyruvate + IDP <=> ITP(3-) + oxaloacetate  (intracellular)
   Genes: FN1120

Genes: FN0322, FN1169, FN1765, FN1764, FN0729, FN0730, FN0808, FN0652, FN1366, FN0410, FN0798, FN1159, FN0915, FN2054, FN0559, FN1164, FN1707, FN0654, FN1120, FN0262, FN1170, FN1421